# Inositol phosphate metabolism - Acinetobacter baumannii ATCC 17978
KEGG pathway acb00562
Organism: Acinetobacter baumannii ATCC 17978 (Prokaryotes > Bacteria > other Gammaproteobacteria > Acinetobacter)
The steps and any description are KEGG's general ones. This genome's genes are matched to them by orthology.
Class: Metabolism > Carbohydrate metabolism

[Reactions]
1D-myo-Inositol 3-phosphate => myo-Inositol. 1D-myo-Inositol 3-phosphate + H2O <=> myo-Inositol + Orthophosphate (R01187, EC 3.1.3.25). Catalysed by myo-inositol-1(or 4)-monophosphatase: A1S_3105.
1-Phosphatidyl-D-myo-inositol => Inositol 1-phosphate. 1-Phosphatidyl-D-myo-inositol + H2O <=> Inositol 1-phosphate + 1,2-Diacyl-sn-glycerol (R03332, EC 3.1.4.3). Catalysed by phospholipase C: A1S_2055.
Inositol 1-phosphate => myo-Inositol. Inositol 1-phosphate + H2O <=> myo-Inositol + Orthophosphate (R01185, EC 3.1.3.25). Catalysed by myo-inositol-1(or 4)-monophosphatase: A1S_3105.
myo-Inositol 4-phosphate => myo-Inositol. myo-Inositol 4-phosphate + H2O <=> myo-Inositol + Orthophosphate (R01186, EC 3.1.3.25). Catalysed by myo-inositol-1(or 4)-monophosphatase: A1S_3105.
